Pathway: Microbial metabolism in diverse environments - Fulvitalea axinellae (part 2 of 2)
KEGG pathway fax01120
Organism: Fulvitalea axinellae (Prokaryotes > Bacteria > Bacteroidota > Fulvitalea)
Derived from the reference map by orthology, which does not show that the pathway is active here.

Further reactions
* Acetaldehyde <=> Acetate. Acetaldehyde + NADP+ + H2O <=> Acetate + NADPH + H+ (R00711, EC 1.2.1.-). Catalysed by aldehyde dehydrogenase: aldA (FUAX_46310).
* Glycolaldehyde <=> Glycolate. Glycolaldehyde + NAD+ + H2O <=> Glycolate + NADH + H+ (R01333, EC 1.2.1.21). Catalysed by lactaldehyde dehydrogenase / glycolaldehyde dehydrogenase: FUAX_14960.
* Fumarate + Acetoacetate <=> 4-Fumarylacetoacetate. Acetoacetate + Fumarate <=> 4-Fumarylacetoacetate + H2O (R01364, EC 3.7.1.2). Catalysed by fumarylacetoacetase: fahA (FUAX_23800).
* Pyruvate <=> Phosphoenolpyruvate. ATP + Pyruvate <=> ADP + Phosphoenolpyruvate (R00200, EC 2.7.1.40). Catalysed by pyruvate kinase: pykA_1 (FUAX_08100), FUAX_15600, pykA_2 (FUAX_31030).
* 3-Phosphonopyruvate <=> Phosphonoacetaldehyde. 3-Phosphonopyruvate <=> Phosphonoacetaldehyde + CO2 (R04053, EC 4.1.1.82). Catalysed by phosphonopyruvate decarboxylase: FUAX_43920.
* Pyruvate <=> Acetyl-CoA. Pyruvate + CoA + NAD+ <=> Acetyl-CoA + CO2 + NADH + H+ (R00209, EC 1.2.1.104). Catalysed by pyruvate dehydrogenase E1 component subunit alpha: pdhA (FUAX_01320); pyruvate dehydrogenase E1 component subunit beta: pdhB (FUAX_34850); dihydrolipoyl dehydrogenase: lpdA2 (FUAX_31170), lpdA1 (FUAX_36210); pyruvate dehydrogenase E2 component (dihydrolipoyllysine-residue acetyltransferase): pdhC (FUAX_16510).
* Pyruvate <=> Acetyl-CoA. Acetyl-CoA + Formate <=> CoA + Pyruvate (R00212, EC 2.3.1.54). Catalysed by formate C-acetyltransferase: FUAX_13220.
* Succinate semialdehyde <=> Succinate. Succinate semialdehyde + NAD+ + H2O <=> Succinate + NADH + H+ (R00713, EC 1.2.1.16). Catalysed by succinate-semialdehyde dehydrogenase / glutarate-semialdehyde dehydrogenase: FUAX_51210.
* Succinate semialdehyde <=> Succinate. Succinate semialdehyde + NADP+ + H2O <=> Succinate + NADPH + H+ (R00714, EC 1.2.1.16, 1.2.1.79). Catalysed by succinate-semialdehyde dehydrogenase / glutarate-semialdehyde dehydrogenase: FUAX_51210.
* (S)-3-Hydroxybutanoyl-CoA <=> Acetoacetyl-CoA. (S)-3-Hydroxybutanoyl-CoA + NADP+ <=> Acetoacetyl-CoA + NADPH + H+ (R01976, EC 1.1.1.157). Catalysed by 3-hydroxybutyryl-CoA dehydrogenase: hbd, FUAX_27100, FUAX_37760.
* L-Glutamate <=> L-Glutamine. 2 L-Glutamate + NADP+ <=> L-Glutamine + 2-Oxoglutarate + NADPH + H+ (R00114, EC 1.4.1.13). Catalysed by glutamate synthase (NADPH) large chain: FUAX_01220; glutamate synthase (NADPH) small chain: gltD.
* L-Glutamate <=> 2-Oxoglutarate. L-Glutamate + NAD+ + H2O <=> 2-Oxoglutarate + Ammonia + NADH + H+ (R00243, EC 1.4.1.3). Catalysed by glutamate dehydrogenase (NAD(P)+): gdhA.
* 2-Oxoglutarate <=> Succinyl-CoA. 2-Oxoglutarate + CoA + NAD+ <=> Succinyl-CoA + CO2 + NADH + H+ (R08549, EC 1.2.1.105). Catalysed by 2-oxoglutarate dehydrogenase E1 component: sucA (FUAX_36180); dihydrolipoyl dehydrogenase: lpdA2, lpdA1; 2-oxoglutarate dehydrogenase E2 component (dihydrolipoamide succinyltransferase): sucB (FUAX_36190), bfmBB (FUAX_37080).
* L-Glutamate <=> 4-Aminobutanoate. L-Glutamate <=> 4-Aminobutanoate + CO2 (R00261, EC 4.1.1.15). Catalysed by glutamate decarboxylase: gadB (FUAX_39380).
* L-Glutamate <=> L-Glutamyl-tRNA(Glu). tRNA(Glu) + L-Glutamate + ATP <=> L-Glutamyl-tRNA(Glu) + Diphosphate + AMP (R05578, EC 6.1.1.17). Catalysed by glutamyl-tRNA synthetase: gluQ (FUAX_23240), gltX (FUAX_36490).
* L-Glutamyl-tRNA(Glu) <=> (S)-4-Amino-5-oxopentanoate. L-Glutamyl-tRNA(Glu) + NADPH + H+ <=> (S)-4-Amino-5-oxopentanoate + tRNA(Glu) + NADP+ (R04109, EC 1.2.1.70). Catalysed by glutamyl-tRNA reductase: hemA (FUAX_37160).
* (S)-4-Amino-5-oxopentanoate <=> 5-Aminolevulinate. 5-Aminolevulinate <=> (S)-4-Amino-5-oxopentanoate (R02272, EC 5.4.3.8). Catalysed by glutamate-1-semialdehyde 2,1-aminomutase: hemL (FUAX_08320).
* 5-Aminolevulinate <=> Porphobilinogen. 2 5-Aminolevulinate <=> Porphobilinogen + 2 H2O (R00036, EC 4.2.1.24). Catalysed by porphobilinogen synthase: hemB (FUAX_30940).
* Porphobilinogen <=> Hydroxymethylbilane. 4 Porphobilinogen + H2O <=> Hydroxymethylbilane + 4 Ammonia (R00084, EC 2.5.1.61). Catalysed by hydroxymethylbilane synthase: hemC (FUAX_34410).
* Hydroxymethylbilane <=> Uroporphyrinogen III. Hydroxymethylbilane <=> Uroporphyrinogen III + H2O (R03165, EC 4.2.1.75). Catalysed by uroporphyrinogen-III synthase: FUAX_03710.
* Uroporphyrinogen III <=> Precorrin 2. 2 S-Adenosyl-L-methionine + Uroporphyrinogen III <=> 2 S-Adenosyl-L-homocysteine + Precorrin 2 (R03194, EC 2.1.1.107). Catalysed by uroporphyrin-III C-methyltransferase / precorrin-2 dehydrogenase / sirohydrochlorin ferrochelatase: FUAX_13660.
* Precorrin 2 <=> Sirohydrochlorin. Precorrin 2 + NAD+ <=> Sirohydrochlorin + NADH + H+ (R03947, EC 1.3.1.76). Catalysed by uroporphyrin-III C-methyltransferase / precorrin-2 dehydrogenase / sirohydrochlorin ferrochelatase: FUAX_13660.
* 3-Phospho-D-glycerate <=> 3-Phosphonooxypyruvate. 3-Phospho-D-glycerate + NAD+ <=> 3-Phosphonooxypyruvate + NADH + H+ (R01513, EC 1.1.1.95). Catalysed by D-3-phosphoglycerate dehydrogenase / 2-oxoglutarate reductase: FUAX_13620, FUAX_18640, FUAX_20130.
* Glycerone phosphate <=> Methylglyoxal. Glycerone phosphate <=> Methylglyoxal + Orthophosphate (R01016, EC 4.2.3.3). Catalysed by methylglyoxal synthase: mgsA (FUAX_00670).
* D-Fructose 6-phosphate <=> D-Fructose 1,6-bisphosphate. Diphosphate + D-Fructose 6-phosphate <=> Orthophosphate + D-Fructose 1,6-bisphosphate (R00764, EC 2.7.1.90). Catalysed by ATP-dependent phosphofructokinase / diphosphate-dependent phosphofructokinase: pfp.
* D-Ribose 5-phosphate <=> 5-Phospho-alpha-D-ribose 1-diphosphate. ATP + D-Ribose 5-phosphate <=> AMP + 5-Phospho-alpha-D-ribose 1-diphosphate (R01049, EC 2.7.6.1). Catalysed by ribose-phosphate pyrophosphokinase: nadR (FUAX_00750), prsA (FUAX_26280).
* Glutaconyl-1-CoA <=> Crotonoyl-CoA. Glutaconyl-1-CoA <=> Crotonoyl-CoA + CO2 (R03028, EC 1.3.8.6, 7.2.4.5). Catalysed by carboxybiotin decarboxylase: FUAX_13750, FUAX_15980; glutaconyl-CoA/methylmalonyl-CoA decarboxylase subunit gamma: FUAX_15990.
* L-Serine <=> O-Acetyl-L-serine. L-Serine + Acetyl-CoA <=> O-Acetyl-L-serine + CoA (R00586, EC 2.3.1.30). Catalysed by serine O-acetyltransferase: FUAX_36500.
* Hydrogen sulfide + O-Acetyl-L-serine <=> Acetate + L-Cysteine. O-Acetyl-L-serine + Hydrogen sulfide <=> L-Cysteine + Acetate (R00897, EC 2.5.1.47). Catalysed by cysteine synthase: cysK (FUAX_37800).
* L-Serine <=> 5,10-Methylenetetrahydromethanopterin. L-Serine + 5,6,7,8-Tetrahydromethanopterin <=> 5,10-Methylenetetrahydromethanopterin + Glycine + H2O (R09099, EC 2.1.2.1). Catalysed by glycine hydroxymethyltransferase: glyA.
* 2-Phospho-D-glycerate <=> 3-Phospho-D-glycerate (R01518, EC 5.4.2.11, 5.4.2.12). Catalysed by 2,3-bisphosphoglycerate-dependent phosphoglycerate mutase: gpmA (FUAX_16390); 2,3-bisphosphoglycerate-independent phosphoglycerate mutase: gpmI (FUAX_01370).
* alpha-D-Glucose 6-phosphate <=> beta-D-Fructose 6-phosphate (R02740, EC 5.3.1.9). Catalysed by glucose-6-phosphate isomerase: pgi.
* Homogentisate <=> 4-Maleylacetoacetate. Homogentisate + Oxygen <=> 4-Maleylacetoacetate (R02519, EC 1.13.11.5). Catalysed by homogentisate 1,2-dioxygenase: hmgA (FUAX_23820).
* L-Aspartate 4-semialdehyde <=> (2S,4S)-4-Hydroxy-2,3,4,5-tetrahydrodipicolinate. L-Aspartate 4-semialdehyde + Pyruvate <=> (2S,4S)-4-Hydroxy-2,3,4,5-tetrahydrodipicolinate + H2O (R10147, EC 4.3.3.7). Catalysed by 4-hydroxy-tetrahydrodipicolinate synthase: dapA (FUAX_25210).
* 3-Hydroxypimeloyl-CoA <=> 3-Oxopimeloyl-CoA. 3-Hydroxypimeloyl-CoA + NAD+ <=> 3-Oxopimeloyl-CoA + NADH + H+ (R05305, EC 1.1.1.35). Catalysed by 3-hydroxyacyl-CoA dehydrogenase / enoyl-CoA hydratase / 3-hydroxybutyryl-CoA epimerase: fadJ; 3-hydroxyacyl-CoA dehydrogenase: FUAX_36140.
* 3-Oxopimeloyl-CoA <=> Glutaryl-CoA. 3-Oxopimeloyl-CoA + CoA <=> Glutaryl-CoA + Acetyl-CoA (R05586, EC 2.3.1.16). Catalysed by acetyl-CoA acyltransferase: FUAX_36150.
* Ammonia <=> L-Glutamine. ATP + L-Glutamate + Ammonia <=> ADP + Orthophosphate + L-Glutamine (R00253, EC 6.3.1.2). Catalysed by glutamine synthetase: glnA (FUAX_24090).
* 3'-Phosphoadenylyl sulfate <=> Adenylyl sulfate. 3'-Phosphoadenylyl sulfate + H2O <=> Adenylyl sulfate + Orthophosphate (R00508, EC 3.1.3.7). Catalysed by 3'(2'), 5'-bisphosphate nucleotidase: FUAX_24780, FUAX_47720; bifunctional oligoribonuclease and PAP phosphatase NrnA: fjo19 (FUAX_10620).
* O-Succinyl-L-homoserine + Hydrogen sulfide <=> L-Homocysteine + Succinate (R01288, EC 2.5.1.-). Catalysed by O-succinylhomoserine sulfhydrylase: metZ (FUAX_29220).
* Thiosulfate <=> Sulfite. Thiosulfate + Cyanide ion <=> Sulfite + Thiocyanate (R01931, EC 2.8.1.1). Catalysed by thiosulfate sulfurtransferase: FUAX_16720.
* UDP-glucose <=> UDP-glucuronate. UDP-glucose + H2O + 2 NAD+ <=> UDP-glucuronate + 2 NADH + 2 H+ (R00286, EC 1.1.1.22). Catalysed by UDPglucose 6-dehydrogenase: ugd (FUAX_24800).
* (R)-Lactate <=> Pyruvate. (R)-Lactate + NAD+ <=> Pyruvate + NADH + H+ (R00704, EC 1.1.1.28). Catalysed by D-lactate dehydrogenase: FUAX_16620.
* Ethanol <=> Acetaldehyde. Ethanol + NAD+ <=> Acetaldehyde + NADH + H+ (R00754, EC 1.1.1.1). Catalysed by alcohol dehydrogenase: adh2 (FUAX_15930).
* D-Fructose 1-phosphate <=> Glycerone phosphate. D-Fructose 1-phosphate <=> Glycerone phosphate + D-Glyceraldehyde (R02568, EC 4.1.2.13). Catalysed by fructose-bisphosphate aldolase, class II: FUAX_05330, fbaA; fructose-bisphosphate aldolase, class I: FUAX_46810.
* D-Glucose 1-phosphate <=> alpha-D-Glucose. D-Glucose 1-phosphate + H2O <=> alpha-D-Glucose + Orthophosphate (R00947, EC 3.1.3.10). Catalysed by glucose-1-phosphatase: FUAX_26530.
* alpha-D-Glucose <=> beta-D-Glucose (R01602, EC 5.1.3.3). Catalysed by aldose 1-epimerase: galM (FUAX_46500).
* beta-D-Glucose <=> D-Glucono-1,5-lactone. beta-D-Glucose + NAD+ <=> D-Glucono-1,5-lactone + NADH + H+ (R01520, EC 1.1.1.47). Catalysed by glucose 1-dehydrogenase: FUAX_47520.
* beta-D-Glucose <=> D-Glucono-1,5-lactone. beta-D-Glucose + NADP+ <=> D-Glucono-1,5-lactone + NADPH + H+ (R01521, EC 1.1.1.47). Catalysed by glucose 1-dehydrogenase: FUAX_47520.
* beta-D-Glucose <=> beta-D-Glucose 6-phosphate. ATP + beta-D-Glucose <=> ADP + beta-D-Glucose 6-phosphate (R01600, EC 2.7.1.2). Catalysed by glucokinase: FUAX_21900, FUAX_51130.
* alpha-D-Glucose <=> alpha-D-Glucose 6-phosphate. ATP + alpha-D-Glucose <=> ADP + alpha-D-Glucose 6-phosphate (R01786, EC 2.7.1.2). Catalysed by glucokinase: FUAX_21900, FUAX_51130.
* D-Glucose 1-phosphate <=> alpha-D-Glucose 6-phosphate (R00959, EC 5.4.2.2). Catalysed by phosphoglucomutase: FUAX_23340.
* myo-Inositol <=> 2,4,6/3,5-Pentahydroxycyclohexanone. myo-Inositol + NAD+ <=> 2,4,6/3,5-Pentahydroxycyclohexanone + NADH + H+ (R01183, EC 1.1.1.18). Catalysed by myo-inositol 2-dehydrogenase / D-chiro-inositol 1-dehydrogenase: FUAX_05400.
* 2,4,6/3,5-Pentahydroxycyclohexanone <=> 3D-3,5/4-Trihydroxycyclohexane-1,2-dione. 2,4,6/3,5-Pentahydroxycyclohexanone <=> 3D-3,5/4-Trihydroxycyclohexane-1,2-dione + H2O (R02782, EC 4.2.1.44). Catalysed by inosose dehydratase: iolE (FUAX_05350).
* 3D-3,5/4-Trihydroxycyclohexane-1,2-dione <=> 5-Deoxy-D-glucuronate. 3D-3,5/4-Trihydroxycyclohexane-1,2-dione + H2O <=> 5-Deoxy-D-glucuronate (R08603, EC 3.7.1.22). Catalysed by 3D-(3,5/4)-trihydroxycyclohexane-1,2-dione acylhydrolase (decyclizing): FUAX_05340.
* 5-Deoxy-D-glucuronate <=> 2-Deoxy-5-keto-D-gluconic acid (R08503, EC 5.3.1.30). Catalysed by 5-deoxy-glucuronate isomerase: FUAX_05360.
* 2-Deoxy-5-keto-D-gluconic acid <=> 2-Deoxy-5-keto-D-gluconic acid 6-phosphate. 2-Deoxy-5-keto-D-gluconic acid + ATP <=> 2-Deoxy-5-keto-D-gluconic acid 6-phosphate + ADP (R05661, EC 2.7.1.92). Catalysed by 5-dehydro-2-deoxygluconokinase: FUAX_05380.
* D-Glucuronate <=> D-Fructuronate (R01482, EC 5.3.1.12). Catalysed by glucuronate isomerase: uxaC.
* Pyridoxamine <=> Pyridoxal. Pyridoxamine + H2O + Oxygen <=> Pyridoxal + Ammonia + Hydrogen peroxide (R01710, EC 1.4.3.5). Catalysed by pyridoxamine 5'-phosphate oxidase: pdxH (FUAX_12550).
* Pyridoxine <=> Pyridoxal. Pyridoxine + Oxygen <=> Pyridoxal + Hydrogen peroxide (R01711, EC 1.4.3.5). Catalysed by pyridoxamine 5'-phosphate oxidase: pdxH.
* L-Homoserine <=> O-Phospho-L-homoserine. ATP + L-Homoserine <=> ADP + O-Phospho-L-homoserine (R01771, EC 2.7.1.39). Catalysed by homoserine kinase: thrB_1 (FUAX_38090); homoserine kinase type II: thrB_2 (FUAX_46730).
* O-Phospho-L-homoserine <=> L-Threonine. O-Phospho-L-homoserine + H2O <=> L-Threonine + Orthophosphate (R01466, EC 4.2.3.1). Catalysed by threonine synthase: FUAX_38100.
* L-Threonine <=> Glycine. L-Threonine <=> Glycine + Acetaldehyde (R00751, EC 4.1.2.48). Catalysed by threonine aldolase: ltaE (FUAX_29950).
* L-Homoserine <=> L-Aspartate 4-semialdehyde. L-Homoserine + NAD+ <=> L-Aspartate 4-semialdehyde + NADH + H+ (R01773, EC 1.1.1.3). Catalysed by bifunctional aspartokinase / homoserine dehydrogenase 1: thrA.
* L-Homoserine <=> L-Aspartate 4-semialdehyde. L-Homoserine + NADP+ <=> L-Aspartate 4-semialdehyde + NADPH + H+ (R01775, EC 1.1.1.3). Catalysed by bifunctional aspartokinase / homoserine dehydrogenase 1: thrA.
* L-Homoserine <=> O-Succinyl-L-homoserine. Succinyl-CoA + L-Homoserine <=> CoA + O-Succinyl-L-homoserine (R01777, EC 2.3.1.46). Catalysed by homoserine O-acetyltransferase/O-succinyltransferase: metX (FUAX_37200).
* (S)-Lactaldehyde <=> (S)-Lactate. (S)-Lactaldehyde + NAD+ + H2O <=> (S)-Lactate + NADH + H+ (R01446, EC 1.2.1.22). Catalysed by lactaldehyde dehydrogenase / glycolaldehyde dehydrogenase: FUAX_14960.
* LL-2,6-Diaminoheptanedioate <=> meso-2,6-Diaminoheptanedioate (R02735, EC 5.1.1.7). Catalysed by diaminopimelate epimerase: dapF (FUAX_03580).
* meso-2,6-Diaminoheptanedioate <=> L-Lysine. meso-2,6-Diaminoheptanedioate <=> L-Lysine + CO2 (R00451, EC 4.1.1.20). Catalysed by diaminopimelate decarboxylase: FUAX_01260, FUAX_43140.
* L-Fucose <=> L-Fuculose (R03163, EC 5.3.1.25, 5.3.1.3). Catalysed by L-fucose/D-arabinose isomerase: fucI (FUAX_51460).
* L-Fuculose <=> L-Fuculose 1-phosphate. ATP + L-Fuculose <=> ADP + L-Fuculose 1-phosphate (R03241, EC 2.7.1.51). Catalysed by L-fuculokinase: fucK (FUAX_51450).
* L-Fuculose 1-phosphate <=> (S)-Lactaldehyde + Glycerone phosphate. L-Fuculose 1-phosphate <=> Glycerone phosphate + (S)-Lactaldehyde (R02262, EC 4.1.2.17). Catalysed by L-fuculose-phosphate aldolase: FUAX_36810.
* D-Allose 6-phosphate <=> D-Allulose 6-phosphate (R09030, EC 5.3.1.6). Catalysed by ribose 5-phosphate isomerase B: rpiB.
* Geranoyl-CoA <=> 3-(4-Methylpent-3-en-1-yl)pent-2-enedioyl-CoA. ATP + Geranoyl-CoA + HCO3- <=> ADP + Orthophosphate + 3-(4-Methylpent-3-en-1-yl)pent-2-enedioyl-CoA (R03494, EC 6.4.1.5). Catalysed by geranyl-CoA carboxylase alpha subunit: FUAX_29810.
* 3-Hydroxy-3-(4-methylpent-3-en-1-yl)glutaryl-CoA <=> 7-Methyl-3-oxo-6-octenoyl-CoA. 3-Hydroxy-3-(4-methylpent-3-en-1-yl)glutaryl-CoA <=> 7-Methyl-3-oxo-6-octenoyl-CoA + Acetate (R08090, EC 4.1.3.4). Catalysed by hydroxymethylglutaryl-CoA lyase: mvaB (FUAX_15670).
* 7-Methyl-3-oxo-6-octenoyl-CoA <=> 5-Methylhex-4-enoyl-CoA + Acetyl-CoA. 7-Methyl-3-oxo-6-octenoyl-CoA + CoA <=> 5-Methylhex-4-enoyl-CoA + Acetyl-CoA (R08091, EC 2.3.1.16). Catalysed by acetyl-CoA acyltransferase: FUAX_36150.
* (2E)-5-Methylhexa-2,4-dienoyl-CoA <=> 3-Hydroxy-5-methylhex-4-enoyl-CoA. (2E)-5-Methylhexa-2,4-dienoyl-CoA + H2O <=> 3-Hydroxy-5-methylhex-4-enoyl-CoA (R08093, EC 4.2.1.17). Catalysed by 3-hydroxyacyl-CoA dehydrogenase / enoyl-CoA hydratase / 3-hydroxybutyryl-CoA epimerase: fadJ.
* 3-Hydroxy-5-methylhex-4-enoyl-CoA <=> 5-Methyl-3-oxo-4-hexenoyl-CoA. 3-Hydroxy-5-methylhex-4-enoyl-CoA + NAD+ <=> 5-Methyl-3-oxo-4-hexenoyl-CoA + NADH + H+ (R08094, EC 1.1.1.35). Catalysed by 3-hydroxyacyl-CoA dehydrogenase / enoyl-CoA hydratase / 3-hydroxybutyryl-CoA epimerase: fadJ.
* 5-Methyl-3-oxo-4-hexenoyl-CoA <=> 3-Methylcrotonyl-CoA. 5-Methyl-3-oxo-4-hexenoyl-CoA + CoA <=> 3-Methylcrotonyl-CoA + Acetyl-CoA (R08095, EC 2.3.1.16). Catalysed by acetyl-CoA acyltransferase: FUAX_36150.
* 2-Aminoethylphosphonate <=> Phosphonoacetaldehyde. 2-Aminoethylphosphonate + Pyruvate <=> Phosphonoacetaldehyde + L-Alanine (R04152, EC 2.6.1.37). Catalysed by 2-aminoethylphosphonate-pyruvate transaminase: phnW (FUAX_45690).
* 2,3,4,5-Tetrahydrodipicolinate <=> (2S,4S)-4-Hydroxy-2,3,4,5-tetrahydrodipicolinate. 2,3,4,5-Tetrahydrodipicolinate + NAD+ + H2O <=> (2S,4S)-4-Hydroxy-2,3,4,5-tetrahydrodipicolinate + NADH + H+ (R04198, EC 1.17.1.8). Catalysed by 4-hydroxy-tetrahydrodipicolinate reductase: dapB (FUAX_16250).
* 2,3,4,5-Tetrahydrodipicolinate <=> (2S,4S)-4-Hydroxy-2,3,4,5-tetrahydrodipicolinate. 2,3,4,5-Tetrahydrodipicolinate + NADP+ + H2O <=> (2S,4S)-4-Hydroxy-2,3,4,5-tetrahydrodipicolinate + NADPH + H+ (R04199, EC 1.17.1.8). Catalysed by 4-hydroxy-tetrahydrodipicolinate reductase: dapB.
* 2,3,4,5-Tetrahydrodipicolinate <=> N-Succinyl-2-L-amino-6-oxoheptanedioate. Succinyl-CoA + 2,3,4,5-Tetrahydrodipicolinate + H2O <=> CoA + N-Succinyl-2-L-amino-6-oxoheptanedioate (R04365, EC 2.3.1.117). Catalysed by 2,3,4,5-tetrahydropyridine-2,6-dicarboxylate N-succinyltransferase: dapD (FUAX_20300).
* N-Succinyl-LL-2,6-diaminoheptanedioate <=> N-Succinyl-2-L-amino-6-oxoheptanedioate. N-Succinyl-LL-2,6-diaminoheptanedioate + 2-Oxoglutarate <=> N-Succinyl-2-L-amino-6-oxoheptanedioate + L-Glutamate (R04475, EC 2.6.1.17). Catalysed by acetylornithine/N-succinyldiaminopimelate aminotransferase: argD_2 (FUAX_38700).
* Chloroacetic acid <=> Glycolate. Chloroacetic acid + H2O <=> Glycolate + Hydrochloric acid (R05287, EC 3.8.1.2). Catalysed by 2-haloacid dehalogenase: FUAX_50360.
* trans-3-Chloro-2-propene-1-ol <=> trans-3-Chloroallyl aldehyde. trans-3-Chloro-2-propene-1-ol + NAD+ <=> trans-3-Chloroallyl aldehyde + NADH + H+ (R05233, EC 1.1.1.1). Catalysed by alcohol dehydrogenase: adh2.
* cis-3-Chloro-2-propene-1-ol <=> cis-3-Chloroallyl aldehyde. cis-3-Chloro-2-propene-1-ol + NAD+ <=> cis-3-Chloroallyl aldehyde + NADH + H+ (R05234, EC 1.1.1.1). Catalysed by alcohol dehydrogenase: adh2.
* Benzoylacetyl-CoA <=> Benzoyl-CoA. Benzoylacetyl-CoA + CoA <=> Benzoyl-CoA + Acetyl-CoA (R05506, EC 2.3.1.16). Catalysed by acetyl-CoA acyltransferase: FUAX_36150.
* D-Mannonate <=> 2-Dehydro-3-deoxy-D-gluconate. D-Mannonate <=> 2-Dehydro-3-deoxy-D-gluconate + H2O (R05606, EC 4.2.1.8). Catalysed by mannonate dehydratase: uxuA (FUAX_45750).
* 1-Hydroxymethylnaphthalene <=> 1-Naphthaldehyde. 1-Hydroxymethylnaphthalene + NAD+ <=> 1-Naphthaldehyde + NADH + H+ (R06917, EC 1.1.1.1). Catalysed by alcohol dehydrogenase: adh2.
* (2-Naphthyl)methanol <=> 2-Naphthaldehyde. (2-Naphthyl)methanol + NAD+ <=> 2-Naphthaldehyde + NADH + H+ (R06927, EC 1.1.1.1). Catalysed by alcohol dehydrogenase: adh2.
* 1D-chiro-Inositol <=> 1-Keto-D-chiro-inositol. 1D-chiro-Inositol + NAD+ <=> 1-Keto-D-chiro-inositol + NADH + H+ (R09951, EC 1.1.1.369). Catalysed by myo-inositol 2-dehydrogenase / D-chiro-inositol 1-dehydrogenase: FUAX_05400.
* scyllo-Inositol <=> 2,4,6/3,5-Pentahydroxycyclohexanone. scyllo-Inositol + NADP+ <=> 2,4,6/3,5-Pentahydroxycyclohexanone + NADPH + H+ (R09954, EC 1.1.1.-). Catalysed by scyllo-inositol 2-dehydrogenase (NADP+): yulF (FUAX_04540).
* 3,24-Dioxocholest-4-en-26-oyl-CoA <=> 3-Oxochol-4-en-24-oyl-CoA. 3,24-Dioxocholest-4-en-26-oyl-CoA + CoA <=> 3-Oxochol-4-en-24-oyl-CoA + Propanoyl-CoA (R13467, EC 2.3.1.16). Catalysed by acetyl-CoA acyltransferase: FUAX_36150.
* 3,22-Dioxochol-4-en-24-oyl-CoA <=> 3-Oxopregnene-20-carboxyl-CoA. 3,22-Dioxochol-4-en-24-oyl-CoA + CoA <=> 3-Oxopregnene-20-carboxyl-CoA + Acetyl-CoA (R13471, EC 2.3.1.16). Catalysed by acetyl-CoA acyltransferase: FUAX_36150.
* 3-[(3aS,4S,5R,7aS)-5-Hydroxy-7a-methyl-1-oxooctahydro-1H-inden-4-yl]-3-oxopropanoyl-CoA <=> (3aS,4S,5R,7aS)-5-Hydroxy-7a-methyl-1-oxooctahydro-1H-indene-4-carboxyl-CoA + Acetyl-CoA. 3-[(3aS,4S,5R,7aS)-5-Hydroxy-7a-methyl-1-oxooctahydro-1H-inden-4-yl]-3-oxopropanoyl-CoA + CoA <=> (3aS,4S,5R,7aS)-5-Hydroxy-7a-methyl-1-oxooctahydro-1H-indene-4-carboxyl-CoA + Acetyl-CoA (R13479, EC 2.3.1.16). Catalysed by acetyl-CoA acyltransferase: FUAX_36150.
* 9-Carboxy-6-methyl-3,7-dioxononanoyl-CoA <=> 7-Carboxy-4-methyl-5-oxoheptanoyl-CoA. 9-Carboxy-6-methyl-3,7-dioxononanoyl-CoA + CoA <=> 7-Carboxy-4-methyl-5-oxoheptanoyl-CoA + Acetyl-CoA (R13483, EC 2.3.1.16). Catalysed by acetyl-CoA acyltransferase: FUAX_36150.

Other genes on the map
* kduI1 (FUAX_20440): 4-deoxy-L-threo-5-hexosulose-uronate ketol-isomerase 1 [K01815; EC 5.3.1.17]
* FUAX_51440: hypothetical protein [K29028; EC 5.1.3.29]

Modules complete in this genome
* Pentose phosphate pathway, non-oxidative phase, fructose-6P => ribose-5P (M00007)
* Dissimilatory nitrate reduction, nitrate => ammonia (M00530)
* Galacturonate degradation, bacteria, galacturonate => pyruvate + glyceraldehyde-3P (M00631)
* Phosphate acetyltransferase-acetate kinase pathway, acetyl-CoA => acetate (M00579)
* CAM (Crassulacean acid metabolism), dark (M00168)
* Methylcitrate cycle (M00982)
